# D-Amino acid metabolism - Vibrio cholerae O1 IEC224
KEGG pathway vci00470
Organism: Vibrio cholerae O1 IEC224 (Prokaryotes > Bacteria > other Gammaproteobacteria > Vibrio)
Projected from a reference pathway through KEGG orthologs, so not all of it need apply to this organism.
Class: Metabolism > Metabolism of other amino acids

Reactions
L-Arginine <=> D-Arginine (R00567, EC 5.1.1.10). Catalysed by amino-acid racemase: O3Y_06110.
L-Alanine <=> D-Alanine (R00401, EC 5.1.1.1). Catalysed by alanine racemase: alr (O3Y_01725).
D-Alanine => D-Alanyl-D-alanine. ATP + 2 D-Alanine <=> ADP + Orthophosphate + D-Alanyl-D-alanine (R01150, EC 6.3.2.4). Catalysed by D-alanine-D-alanine ligase: ddl (O3Y_16223).
L-Glutamine <=> D-Glutamine (R00579, EC 5.1.1.10). Catalysed by amino-acid racemase: O3Y_06110.
D-Glutamine => D-Glutamate. D-Glutamine + H2O <=> D-Glutamate + Ammonia (R01579, EC 3.5.1.2). Catalysed by glutaminase: O3Y_02105.
D-Glutamate => UDP-N-acetylmuramoyl-L-alanyl-D-glutamate. ATP + UDP-N-acetylmuramoyl-L-alanine + D-Glutamate <=> ADP + Orthophosphate + UDP-N-acetylmuramoyl-L-alanyl-D-glutamate (R02783, EC 6.3.2.9). Catalysed by UDP-N-acetylmuramoylalanine--D-glutamate ligase: murD (O3Y_11515).
L-Glutamate <=> D-Glutamate (R00260, EC 5.1.1.3). Catalysed by glutamate racemase: O3Y_00710.
L-Serine <=> D-Serine (R00589, EC 5.1.1.10). Catalysed by amino-acid racemase: O3Y_06110.
D-Serine <=> Pyruvate. D-Serine <=> Pyruvate + Ammonia (R00221, EC 4.3.1.18). Catalysed by D-serine dehydratase: O3Y_17593.
L-Ornithine <=> D-Ornithine (R00672, EC 5.1.1.10). Catalysed by amino-acid racemase: O3Y_06110.
D-Phenylalanine => Phenylpyruvate. D-Phenylalanine + H2O + Quinone <=> Phenylpyruvate + Ammonia + Hydroquinone (R01374, EC 1.4.5.1). Catalysed by D-amino-acid dehydrogenase: O3Y_03655.
L-Cysteine <=> D-Cysteine (R00903, EC 5.1.1.10). Catalysed by amino-acid racemase: O3Y_06110.
LL-2,6-Diaminoheptanedioate <=> meso-2,6-Diaminoheptanedioate (R02735, EC 5.1.1.7). Catalysed by diaminopimelate epimerase: dapF (O3Y_00565).
meso-2,6-Diaminoheptanedioate => L-Lysine. meso-2,6-Diaminoheptanedioate <=> L-Lysine + CO2 (R00451, EC 4.1.1.20). Catalysed by diaminopimelate decarboxylase: O3Y_00560.
L-Lysine <=> D-Lysine (R00460, EC 5.1.1.10). Catalysed by amino-acid racemase: O3Y_06110.
